# Homologous recombination - Enterobacter sp. HK169
KEGG pathway enhk03440
Organism: Enterobacter sp. HK169 (Prokaryotes > Bacteria > Enterobacteria > Enterobacter)
Genes are placed on KEGG's reference pathway by orthology. The organism may not use every step.
Only part of this genome's gene assignments is listed here.
Class: Genetic Information Processing > Replication and repair

Genes
- pnp (EnteroDNA1_02242): polyribonucleotide nucleotidyltransferase [K00962; EC 2.7.7.8]
- ruvC (EnteroDNA1_01103): crossover junction endodeoxyribonuclease RuvC [K01159; EC 3.1.21.10]
- dnaB (EnteroDNA1_03074): replicative DNA helicase [K02314; EC 5.6.2.3]
- dnaC (EnteroDNA1_03374): DNA replication protein DnaC [K02315]
- dnaG (EnteroDNA1_02141): DNA primase [K02316; EC 2.7.7.101]
- dnaT (EnteroDNA1_03375): DNA replication protein DnaT [K02317]
- polA (EnteroDNA1_02726): DNA polymerase I [K02335; EC 2.7.7.7]
- dnaE (EnteroDNA1_03577): DNA polymerase III subunit alpha [K02337; EC 2.7.7.7]
- dnaN (EnteroDNA1_02779): DNA polymerase III subunit beta [K02338; EC 2.7.7.7]
- holB (EnteroDNA1_00135): DNA polymerase III subunit delta' [K02341; EC 2.7.7.7]
- dnaQ (EnteroDNA1_03610): DNA polymerase III subunit epsilon [K02342; EC 2.7.7.7]
- dnaX (EnteroDNA1_03782): DNA polymerase III subunit gamma/tau [K02343; EC 2.7.7.7]
- holD (EnteroDNA1_03392): DNA polymerase III subunit psi [K02344; EC 2.7.7.7]
- holE (EnteroDNA1_01085): DNA polymerase III subunit theta [K02345; EC 2.7.7.7]
- ssb (EnteroDNA1_03089): single-strand DNA-binding protein [K03111]
- topB (EnteroDNA1_00202): DNA topoisomerase III [K03169; EC 5.6.2.1]
- sbcC (EnteroDNA1_03695): DNA repair protein SbcC/Rad50 [K03546]
- sbcD (EnteroDNA1_03696): DNA repair protein SbcD/Mre11 [K03547]
- recX (EnteroDNA1_01842): regulatory protein [K03565]
- recD (EnteroDNA1_01950): exodeoxyribonuclease V alpha subunit [K03581; EC 3.1.11.5]
- recB (EnteroDNA1_01951): exodeoxyribonuclease V beta subunit [K03582; EC 3.1.11.5]
- recC (EnteroDNA1_01953): exodeoxyribonuclease V gamma subunit [K03583; EC 3.1.11.5]
- recO (EnteroDNA1_01689): DNA repair protein RecO (recombination protein O) [K03584]
- recF (EnteroDNA1_02780): DNA replication and repair protein RecF [K03629]
- recN (EnteroDNA1_01738): DNA repair protein RecN (Recombination protein N) [K03631]
- recQ (EnteroDNA1_02584): ATP-dependent DNA helicase RecQ [K03654; EC 5.6.2.4]
- recG (EnteroDNA1_02868): ATP-dependent DNA helicase RecG [K03655; EC 5.6.2.4]
- priA (EnteroDNA1_02662): primosomal protein N' (replication factor Y) (superfamily II helicase) [K04066; EC 5.6.2.4]
- priC (EnteroDNA1_03779): primosomal replication protein N'' [K04067]
- recJ (EnteroDNA1_01997): single-stranded-DNA-specific exonuclease [K07462; EC 3.1.-.-]
